One subsystem of Clostridium_thermocellum_DSM_1313_SEED_model (marcelo-nd/bacarena_DF), a genome-scale metabolic model of Acetivibrio thermocellus DSM 1313: 5 reactions and 6 genes.
The model file names no subsystems; reactions are grouped by the subsystem or pathway that their identifiers have in BiGG, VMH, KEGG or MetaCyc, so a group may be only a fragment of its pathway.

reaction | equation | compartment | EC | gene rule | PMID
R tartrate hydro lyase oxaloacetate forming | Tartrate -> H2O + Oxaloacetate | cytosol_0 | 4.2.1.32 | fig|637887.3.peg.705 or fig|637887.3.peg.704 | -
rxn03440 | L-erythro-3-Methylmalyl-CoA <-> H2O + Mesaconyl-CoA | cytosol_0 | 4.2.1.148 | fig|637887.3.peg.2529 | -
Oxalate:CoA ligase (AMP-forming) | ATP + CoA + Oxalate <-> PPi + AMP + Oxalyl-CoA | cytosol_0 | 6.2.1.8 | fig|637887.3.peg.767 | -
glycine synthase | NAD + Glycine + Tetrahydrofolate <-> NADH + CO2 + NH3 + 5-10-Methylenetetrahydrofolate | cytosol_0 | 1.4.4.2, 1.8.1.4, 2.1.2.10 | fig|637887.3.peg.1115 | -
2-Phosphoglycolate phosphohydrolase | H2O + 2-Phosphoglycolate -> Phosphate + Glycolate | cytosol_0 | 3.1.3.18 | fig|637887.3.peg.1175 | -

Genes: fig|637887.3.peg.705, fig|637887.3.peg.704, fig|637887.3.peg.2529, fig|637887.3.peg.767, fig|637887.3.peg.1115, fig|637887.3.peg.1175

Subsystem: Glyoxylate and dicarboxylate metabolism